filtered-Reactions.tbl (DriesClose/Validation-PaRMMoSaHN): L-aspartate degradation III (anaerobic)
Organism: an organism or community that the file does not name
3 reactions and 1 gene.

1. L-Glutamate:ammonia ligase (ADP-forming), EC 6.3.1.2
   ATP + L-Glutamate + NH3 => Phosphate + H+ + ADP + L-Glutamine  (cytosol)
   Genes: EABAIN_12095

2. glutamine synthetase, putative, EC 6.3.1.2
   ATP + NH3 + Undecaprenyl-diphospho-N-acetylmuramoyl-(N-acetylglucosamine)-L-alanyl-D-glutamyl-L-lysyl-D-alanyl-D-alanine => Phosphate + H+ + ADP + Undecaprenyl-diphospho-N-acetylmuramoyl-(N-acetylglucosamine)-L-alanyl-D-glutaminyl-L-lysyl-D-alanyl-D-alanine  (cytosol)
   Genes: EABAIN_12095

3. glutamine synthetase, putative, EC 6.3.1.2
   ATP + NH3 + Undecaprenyl-diphospho-N-acetylmuramoyl--N-acetylglucosamine-L-ala-D-glu-meso-2-6-diaminopimeloyl-D-ala-D-ala => Phosphate + H+ + ADP + Undecaprenyl-diphospho-N-acetylmuramoyl-(N-acetylglucosamine)-L-alanyl-D-glutaminyl-meso-2,6-diaminopimeloyl-D-alanyl-D-alanine  (cytosol)
   Genes: EABAIN_12095